AGORA2 Helicobacter pylori Hp H 27: Biotin metabolism
Organism: Helicobacter pylori Hp H 27
8 reactions and 8 genes.
Reactions are grouped by the subsystem they have in other AGORA2 strains.

1. 8-amino-7-oxononanoate synthase, EC 2.3.1.47
   L-alanine + H+ + Pimeloyl-CoA <-> 8-Amino-7-oxononanoate + CO2 + CoA  (cytoplasm)
   MetaNetX MNXR733

2. adenosylmethionine-8-amino-7-oxononanoate transaminase, EC 2.6.1.62
   8-Amino-7-oxononanoate + S-Adenosyl-L-methionine <-> S-Adenosyl-4-methylthio-2-oxobutanoate + 7,8-Diaminononanoate  (cytoplasm)
   Genes: 992040.3.1599.peg
   MetaNetX MNXR700

3. dethiobiotin synthase, EC 6.3.3.3
   ATP + CO2 + 7,8-Diaminononanoate -> ADP + Dethiobiotin + 3 H+ + phosphate  (cytoplasm)
   Genes: 992040.3.244.peg
   MetaNetX MNXR1455

4. Biotin synthase, EC 2.8.1.6
   S-Adenosyl-L-methionine + Dethiobiotin + Sulfur -> Biotin + 5-Deoxyadenosine + H+ + L-methionine  (cytoplasm)
   Genes: 992040.3.527.peg
   MetaNetX MNXR81823

5. Biotin sulfoxide reductase, EC 1.-.-.-
   d-biotin d-sulfoxide + H+ + NADH -> Biotin + H2O + NAD+  (cytoplasm)
   Genes: AYS45_RS02425 or WP_000028296.1
   MetaNetX MNXR26767

6. Biotin sulfoxide reductase, EC 1.-.-.-
   d-biotin d-sulfoxide + H+ + NADPH -> Biotin + H2O + NADP+  (cytoplasm)
   Genes: AYS45_RS02425 or WP_000028296.1
   MetaNetX MNXR26768

7. biotin-carboxyl-carrier-protein:carbon-dioxide ligase (ADP-forming)
   Holocarboxylase (biotin covalent bound to Lys residue of apoC) + ATP + Bicarbonate -> ADP + Carboxybiotin-carboxyl-carrier protein + H+ + phosphate  (cytoplasm)
   Genes: AYS45_RS02240 and unknown gene and AYS45_RS02245 and unknown gene

8. Malonyl-CoA methyltransferase BioC, EC 2.1.1.197
   S-Adenosyl-L-methionine + Malonyl-CoA -> S-Adenosyl-L-homocysteine + Malonyl-CoA methyl ester  (cytoplasm)
   Genes: 992040.3.710_2.peg

Genes: 992040.3.1599.peg, AYS45_RS02425, WP_000028296.1, AYS45_RS02240, AYS45_RS02245, 992040.3.527.peg, 992040.3.244.peg, 992040.3.710_2.peg